A KEGG organism pathway
Organism: Bacillus megaterium NBRC 15308 = ATCC 14581 (Prokaryotes > Bacteria > Bacilli > Priestia) (part 4 of 9)
Projected from a reference pathway through KEGG orthologs, so not all of it need apply to this organism.

[Reaction sequence 41]
1. D-Ribulose 5-phosphate + Formaldehyde <=> D-arabino-Hex-3-ulose 6-phosphate (R05338, EC 4.1.2.43). Catalysed by 3-hexulose-6-phosphate synthase: hxlA (BG04_3186), hxlA (BG04_3830), hxlA (BG04_4896), BG04_5472, hxlA (BG04_5588), hxlA (BG04_5930).
2. D-arabino-Hex-3-ulose 6-phosphate <=> D-Fructose 6-phosphate (R05339, EC 5.3.1.27). Catalysed by 6-phospho-3-hexuloisomerase: hxlB (BG04_3185), hxlB (BG04_5471), hxlB (BG04_5931).
3. D-Fructose 6-phosphate <=> D-Fructose 1,6-bisphosphate. Reaction R00756 (pfkA), as in step 3 of reaction sequence 9.
4. D-Fructose 1,6-bisphosphate <=> D-Glyceraldehyde 3-phosphate. Reaction R01068 (fba), as in step 4 of reaction sequence 9.

[Reaction sequence 42 (genes listed for only part of it)]
1. L-Histidine <=> Urocanate. L-Histidine <=> Urocanate + Ammonia (R01168, EC 4.3.1.3). Catalysed by histidine ammonia-lyase: hutH (BG04_3889).
2. Urocanate <=> 4-Imidazolone-5-propanoate. 4-Imidazolone-5-propanoate <=> Urocanate + H2O (R02914, EC 4.2.1.49). Catalysed by urocanate hydratase: hutU (BG04_3890).
3. 4-Imidazolone-5-propanoate <=> N-Formimino-L-glutamate. 4-Imidazolone-5-propanoate + H2O <=> N-Formimino-L-glutamate (R02288, EC 3.5.2.7). Catalysed by imidazolonepropionase: hutI (BG04_3891), hutI (BG04_54).
4. N-Formimino-L-glutamate <=> N-Formyl-L-glutamate. Reaction R02286. No gene is listed for this step.
5. N-Formyl-L-glutamate <=> L-Glutamate. Reaction R00525. No gene is listed for this step.
* Alternative to steps 4-5: N-Formimino-L-glutamate <=> L-Glutamate. N-Formimino-L-glutamate + H2O <=> L-Glutamate + Formamide (R02285, EC 3.5.3.8). Catalysed by formiminoglutamase: BG04_3892.

[Reaction sequence 43]
1. Sulfate <=> Adenylyl sulfate. ATP + Sulfate <=> Diphosphate + Adenylyl sulfate (R00529, EC 2.7.7.4). Catalysed by sulfate adenylyltransferase: sat (BG04_1918).
2. Adenylyl sulfate <=> 3'-Phosphoadenylyl sulfate. ATP + Adenylyl sulfate <=> ADP + 3'-Phosphoadenylyl sulfate (R00509, EC 2.7.1.25). Catalysed by adenylylsulfate kinase: cysC (BG04_1917).
3. 3'-Phosphoadenylyl sulfate <=> Sulfite. Thioredoxin + 3'-Phosphoadenylyl sulfate <=> Thioredoxin disulfide + Sulfite + Adenosine 3',5'-bisphosphate (R02021, EC 1.8.4.8). Catalysed by phosphoadenosine phosphosulfate reductase: BG04_1920.
4. Sulfite <=> Hydrogen sulfide. Hydrogen sulfide + 3 NADP+ + 3 H2O <=> Sulfite + 3 NADPH + 3 H+ (R00858, EC 1.8.1.2). Catalysed by sulfite reductase (NADPH) flavoprotein alpha-component: BG04_31; sulfite reductase (NADPH) hemoprotein beta-component: cysI (BG04_30), cysI (BG04_4131).

[Reaction sequence 44]
1. Choline <=> Betaine aldehyde. Choline + NAD+ <=> Betaine aldehyde + NADH + H+ (R08557, EC 1.1.1.1). Catalysed by choline dehydrogenase: gbsB (BG04_2100). Alternatively: Choline + NADP+ <=> Betaine aldehyde + NADPH + H+ (R08558, EC 1.1.1.1). Catalysed by choline dehydrogenase: gbsB.
2. Betaine aldehyde <=> Betaine. Betaine aldehyde + NAD+ + H2O <=> Betaine + NADH + 2 H+ (R02565, EC 1.2.1.8). Catalysed by betaine-aldehyde dehydrogenase: betB (BG04_2099), BG04_3158, BG04_4631. Alternatively: Betaine aldehyde + NADP+ + H2O <=> Betaine + NADPH + 2 H+ (R02566, EC 1.2.1.8). Catalysed by betaine-aldehyde dehydrogenase: betB, BG04_3158, BG04_4631.

[Reaction sequence 45]
1. Glycine + Lipoylprotein <=> [Protein]-S8-aminomethyldihydrolipoyllysine + CO2 (R03425, EC 1.4.4.2). Catalysed by glycine cleavage system P protein (glycine dehydrogenase) subunit 1: BG04_1402; glycine cleavage system P protein (glycine dehydrogenase) subunit 2: BG04_1401.
2. [Protein]-S8-aminomethyldihydrolipoyllysine + Tetrahydrofolate <=> Dihydrolipoylprotein + 5,10-Methylenetetrahydrofolate + Ammonia (R04125, EC 2.1.2.10). Catalysed by glycine cleavage system T protein (aminomethyltransferase): gcvT (BG04_1403).
3. Dihydrolipoylprotein <=> Lipoylprotein. Dihydrolipoylprotein + NAD+ <=> Lipoylprotein + NADH + H+ (R03815, EC 1.8.1.4). Catalysed by dihydrolipoyl dehydrogenase: lpdA.
4. From the substrate of step 2: Glycine + Tetrahydrofolate <=> Ammonia + 5,10-Methylenetetrahydrofolate. Glycine + Tetrahydrofolate + NAD+ <=> 5,10-Methylenetetrahydrofolate + Ammonia + CO2 + NADH + H+ (R01221, EC 1.4.1.27). Catalysed by glycine cleavage system P protein (glycine dehydrogenase) subunit 1: BG04_1402; glycine cleavage system P protein (glycine dehydrogenase) subunit 2: BG04_1401; dihydrolipoyl dehydrogenase: lpdA; glycine cleavage system T protein (aminomethyltransferase): gcvT; glycine cleavage system H protein: gcvH (BG04_1993).

[Reaction sequence 46]
1. D-Galactose <=> alpha-D-Galactose (R10619, EC 5.1.3.3). Catalysed by aldose 1-epimerase: BG04_4186.
2. alpha-D-Galactose <=> alpha-D-Galactose 1-phosphate. ATP + alpha-D-Galactose <=> ADP + alpha-D-Galactose 1-phosphate (R01092, EC 2.7.1.6). Catalysed by galactokinase: galK (BG04_2978).
3. alpha-D-Galactose 1-phosphate + UDP-glucose <=> UDP-alpha-D-galactose + D-Glucose 1-phosphate. UDP-glucose + alpha-D-Galactose 1-phosphate <=> D-Glucose 1-phosphate + UDP-alpha-D-galactose (R00955, EC 2.7.7.12). Catalysed by UDPglucose--hexose-1-phosphate uridylyltransferase: galT (BG04_2979).
4. UDP-alpha-D-galactose <=> UDP-glucose. UDP-glucose <=> UDP-alpha-D-galactose (R00291, EC 5.1.3.2). Catalysed by UDP-glucose 4-epimerase: galE (BG04_3328), BG04_3398.

[Reaction sequence 47]
1. 3-Methyl-2-oxobutanoic acid + Acetyl-CoA <=> alpha-Isopropylmalate. alpha-Isopropylmalate + CoA <=> Acetyl-CoA + 3-Methyl-2-oxobutanoic acid + H2O (R01213, EC 2.3.3.13). Catalysed by 2-isopropylmalate synthase: leuA (BG04_1688).
2. alpha-Isopropylmalate => (2R,3S)-3-Isopropylmalate. alpha-Isopropylmalate <=> 2-Isopropylmaleate + H2O (R03968, EC 4.2.1.33). Catalysed by 3-isopropylmalate/(R)-2-methylmalate dehydratase large subunit: leuC (BG04_1686); 3-isopropylmalate/(R)-2-methylmalate dehydratase small subunit: leuD (BG04_1685). Then: (2R,3S)-3-Isopropylmalate <=> 2-Isopropylmaleate + H2O (R04001, EC 4.2.1.33). Catalysed by 3-isopropylmalate/(R)-2-methylmalate dehydratase large subunit: leuC; 3-isopropylmalate/(R)-2-methylmalate dehydratase small subunit: leuD.
3. (2R,3S)-3-Isopropylmalate <=> 4-Methyl-2-oxopentanoate. (2R,3S)-3-Isopropylmalate + NAD+ <=> (2S)-2-Isopropyl-3-oxosuccinate + NADH + H+ (R04426, EC 1.1.1.85). Catalysed by 3-isopropylmalate dehydrogenase: leuB (BG04_1687), BG04_3896. Then: 4-Methyl-2-oxopentanoate + CO2 <=> (2S)-2-Isopropyl-3-oxosuccinate (R01652). Non-enzymatic.

[Reaction sequence 48 (genes listed for only part of it)]
1. Acetyl-CoA <=> Malonyl-CoA. ATP + Acetyl-CoA + HCO3- <=> ADP + Orthophosphate + Malonyl-CoA (R00742, EC 6.4.1.2). Catalysed by acetyl-CoA carboxylase, biotin carboxylase subunit: BG04_1208, accC (BG04_1378), accC (BG04_4866); acetyl-CoA carboxylase carboxyl transferase subunit alpha: accA (BG04_1766); acetyl-CoA carboxylase carboxyl transferase subunit beta: accD (BG04_1767); acetyl-CoA carboxylase biotin carboxyl carrier protein: yngHB (BG04_1207), accB (BG04_1379), accB (BG04_4867).
2. Malonyl-CoA <=> Malonyl-[acyl-carrier protein]. Malonyl-CoA + Acyl-carrier protein <=> CoA + Malonyl-[acyl-carrier protein] (R01626, EC 2.3.1.39). Catalysed by [acyl-carrier-protein] S-malonyltransferase: fabD (BG04_1139).
3. From the substrate of step 1: Acetyl-CoA <=> Acetyl-[acyl-carrier protein]. Reaction R01624. No gene is listed for this step.
4. Acetyl-[acyl-carrier protein] + Malonyl-[acyl-carrier protein] <=> Acetoacetyl-[acp]. Reaction R04355 (fabF), as in step 1 of reaction sequence 1.
* Alternative to steps 3-4: Acetyl-CoA + Malonyl-[acyl-carrier protein] <=> Acetoacetyl-[acp]. Acetyl-CoA + Malonyl-[acyl-carrier protein] <=> Acetoacetyl-[acp] + CoA + CO2 (R10707, EC 2.3.1.180). Catalysed by 3-oxoacyl-[acyl-carrier-protein] synthase III: fabH (BG04_2986), fabH (BG04_4430), fabH (BG04_5697).

[Reaction sequence 49 (genes listed for only part of it)]
1. D-Glucose 1-phosphate <=> UDP-glucose. UTP + D-Glucose 1-phosphate <=> Diphosphate + UDP-glucose (R00289, EC 2.7.7.9). Catalysed by UTP--glucose-1-phosphate uridylyltransferase: galU (BG04_2123), galU (BG04_3416), galU (BG04_3439), galU (BG04_3792), galU (BG04_4421).
2. UDP-glucose <=> Amylose. Reaction R00292. No gene is listed for this step.
3. From the substrate of step 1: D-Glucose 1-phosphate <=> ADP-glucose. ATP + D-Glucose 1-phosphate <=> Diphosphate + ADP-glucose (R00948, EC 2.7.7.27). Catalysed by glucose-1-phosphate adenylyltransferase: glgD (BG04_1886), glgC (BG04_1887).
4. ADP-glucose <=> Amylose. ADP-glucose + Amylose <=> ADP + Amylose (R02421, EC 2.4.1.21). Catalysed by starch synthase: glgA (BG04_1885).
5. Amylose <=> Starch (R02110, EC 2.4.1.18). Catalysed by 1,4-alpha-glucan branching enzyme: glgB (BG04_1888).

[Reaction sequence 50]
1. L-Ornithine <=> L-Glutamate 5-semialdehyde. L-Ornithine + 2-Oxoglutarate <=> L-Glutamate 5-semialdehyde + L-Glutamate (R00667, EC 2.6.1.13). Catalysed by ornithine--oxo-acid transaminase: rocD (BG04_2952).
2. L-Glutamate 5-semialdehyde <=> (S)-1-Pyrroline-5-carboxylate. L-Glutamate 5-semialdehyde <=> (S)-1-Pyrroline-5-carboxylate + H2O (R03314). Non-enzymatic.
3. (S)-1-Pyrroline-5-carboxylate <=> L-Proline. L-Proline + NAD+ <=> (S)-1-Pyrroline-5-carboxylate + NADH + H+ (R01248, EC 1.5.1.2). Catalysed by pyrroline-5-carboxylate reductase: proC (BG04_1331), proC (BG04_4313), proC (BG04_4658). Alternatively: L-Proline + NADP+ <=> (S)-1-Pyrroline-5-carboxylate + NADPH + H+ (R01251, EC 1.5.1.2). Catalysed by pyrroline-5-carboxylate reductase: proC.
4. L-Proline <=> (S)-1-Pyrroline-5-carboxylate. L-Proline + Quinone <=> (S)-1-Pyrroline-5-carboxylate + Hydroquinone (R01253, EC 1.5.5.2). Catalysed by proline dehydrogenase: fadM (BG04_1999), BG04_2077, BG04_741.

[Reaction sequence 51]
1. 5-(2-Hydroxyethyl)-4-methylthiazole <=> 4-Methyl-5-(2-phosphooxyethyl)thiazole. ATP + 5-(2-Hydroxyethyl)-4-methylthiazole <=> ADP + 4-Methyl-5-(2-phosphooxyethyl)thiazole (R04448, EC 2.7.1.50). Catalysed by hydroxyethylthiazole kinase: thiM (BG04_4467).
2. New starting compound: 4-Amino-5-hydroxymethyl-2-methylpyrimidine <=> 4-Amino-2-methyl-5-(phosphooxymethyl)pyrimidine. ATP + 4-Amino-5-hydroxymethyl-2-methylpyrimidine <=> ADP + 4-Amino-2-methyl-5-(phosphooxymethyl)pyrimidine (R03471, EC 2.7.1.49). Catalysed by hydroxymethylpyrimidine/phosphomethylpyrimidine kinase: thiD (BG04_2845).
3. 4-Amino-2-methyl-5-(phosphooxymethyl)pyrimidine <=> 4-Amino-5-hydroxymethyl-2-methylpyrimidine diphosphate. ATP + 4-Amino-2-methyl-5-(phosphooxymethyl)pyrimidine <=> ADP + 4-Amino-5-hydroxymethyl-2-methylpyrimidine diphosphate (R04509, EC 2.7.4.7). Catalysed by hydroxymethylpyrimidine/phosphomethylpyrimidine kinase: thiD.
4. 4-Amino-5-hydroxymethyl-2-methylpyrimidine diphosphate + 4-Methyl-5-(2-phosphooxyethyl)thiazole <=> Thiamin monophosphate. 4-Amino-5-hydroxymethyl-2-methylpyrimidine diphosphate + 4-Methyl-5-(2-phosphooxyethyl)thiazole <=> Diphosphate + Thiamin monophosphate (R03223, EC 2.5.1.3). Catalysed by thiamine-phosphate pyrophosphorylase: thiE (BG04_4468).

[Reaction sequence 52]
1. 3-Phospho-D-glycerate <=> 3-Phosphonooxypyruvate. 3-Phospho-D-glycerate + NAD+ <=> 3-Phosphonooxypyruvate + NADH + H+ (R01513, EC 1.1.1.95). Catalysed by D-3-phosphoglycerate dehydrogenase / 2-oxoglutarate reductase: serA (BG04_1283), BG04_4795.
2. 3-Phosphonooxypyruvate <=> O-Phospho-L-serine. O-Phospho-L-serine + 2-Oxoglutarate <=> 3-Phosphonooxypyruvate + L-Glutamate (R04173, EC 2.6.1.52). Catalysed by phosphoserine aminotransferase: serC (BG04_2877).
3. O-Phospho-L-serine <=> L-Serine. O-Phospho-L-serine + H2O <=> L-Serine + Orthophosphate (R00582, EC 3.1.3.3). Catalysed by phosphoserine phosphatase: BG04_4975.

[Reaction sequence 53]
1. Dimethylallyl diphosphate + Isopentenyl diphosphate <=> Geranyl diphosphate. Dimethylallyl diphosphate + Isopentenyl diphosphate <=> Diphosphate + Geranyl diphosphate (R01658, EC 2.5.1.1). Catalysed by geranylgeranyl diphosphate synthase, type II: BG04_1373.
2. Geranyl diphosphate + Isopentenyl diphosphate <=> trans,trans-Farnesyl diphosphate. Geranyl diphosphate + Isopentenyl diphosphate <=> Diphosphate + trans,trans-Farnesyl diphosphate (R02003, EC 2.5.1.10). Catalysed by geranylgeranyl diphosphate synthase, type II: BG04_1373.
3. trans,trans-Farnesyl diphosphate + Isopentenyl diphosphate <=> Geranylgeranyl diphosphate. trans,trans-Farnesyl diphosphate + Isopentenyl diphosphate <=> Diphosphate + Geranylgeranyl diphosphate (R02061, EC 2.5.1.29). Catalysed by geranylgeranyl diphosphate synthase, type II: BG04_1373.

[Reaction sequence 54]
1. L-Glutamate <=> L-Glutamyl 5-phosphate. ATP + L-Glutamate <=> ADP + L-Glutamyl 5-phosphate (R00239, EC 2.7.2.11). Catalysed by glutamate 5-kinase: proB (BG04_2232), proB (BG04_4659).
2. L-Glutamyl 5-phosphate <=> L-Glutamate 5-semialdehyde. L-Glutamate 5-semialdehyde + Orthophosphate + NADP+ <=> L-Glutamyl 5-phosphate + NADPH + H+ (R03313, EC 1.2.1.41). Catalysed by glutamate-5-semialdehyde dehydrogenase: proA (BG04_2231), proA (BG04_4660).
3. L-Glutamate 5-semialdehyde <=> (S)-1-Pyrroline-5-carboxylate. L-Glutamate 5-semialdehyde <=> (S)-1-Pyrroline-5-carboxylate + H2O (R03314). Non-enzymatic.
4. (S)-1-Pyrroline-5-carboxylate <=> L-Proline. Reaction R01251 (proC), as in step 3 of reaction sequence 50.

[Reaction sequence 55]
1. Nitrate <=> Nitrite. Nitrite + Acceptor + H2O <=> Nitrate + Reduced acceptor (R00798, EC 1.7.99.-). Catalysed by assimilatory nitrate reductase catalytic subunit: BG04_3072.
2. Nitrite <=> Ammonia. Ammonia + 3 NAD+ + 2 H2O <=> Nitrite + 3 NADH + 3 H+ (R00787, EC 1.7.1.4). Catalysed by nitrite reductase [NAD(P)H] small subunit: nirD (BG04_3456); nitrite reductase [NAD(P)H] large subunit: nirB (BG04_3071), nirB (BG04_3455). Alternatively: Ammonia + 3 NADP+ + 2 H2O <=> Nitrite + 3 NADPH + 3 H+ (R00789, EC 1.7.1.4). Catalysed by nitrite reductase [NAD(P)H] small subunit: nirD; nitrite reductase [NAD(P)H] large subunit: nirB.

[Reaction sequence 56]
1. Pyruvate + Thiamin diphosphate => 2-(alpha-Hydroxyethyl)thiamine diphosphate. Pyruvate + Thiamin diphosphate <=> 2-(alpha-Hydroxyethyl)thiamine diphosphate + CO2 (R00014, EC 1.2.4.1, 2.2.1.6). Catalysed by pyruvate dehydrogenase E1 component subunit alpha: pdhA (BG04_3640); pyruvate dehydrogenase E1 component subunit beta: pdhB (BG04_3641); acetolactate synthase I/II/III large subunit: ilvB, alsS, BG04_3245, BG04_4005, BG04_5979; acetolactate synthase I/III small subunit: ilvN.
2. 2-(alpha-Hydroxyethyl)thiamine diphosphate + Enzyme N6-(lipoyl)lysine <=> [Dihydrolipoyllysine-residue acetyltransferase] S-acetyldihydrolipoyllysine + Thiamin diphosphate (R03270, EC 1.2.4.1). Catalysed by pyruvate dehydrogenase E1 component subunit alpha: pdhA; pyruvate dehydrogenase E1 component subunit beta: pdhB.
3. [Dihydrolipoyllysine-residue acetyltransferase] S-acetyldihydrolipoyllysine => Acetyl-CoA + Enzyme N6-(dihydrolipoyl)lysine. Acetyl-CoA + Enzyme N6-(dihydrolipoyl)lysine <=> CoA + [Dihydrolipoyllysine-residue acetyltransferase] S-acetyldihydrolipoyllysine (R02569, EC 2.3.1.12). Catalysed by pyruvate dehydrogenase E2 component (dihydrolipoyllysine-residue acetyltransferase): pdhC (BG04_3642), BG04_4214.
* Alternative to steps 1-3: Pyruvate <=> Acetyl-CoA. Pyruvate + CoA + NAD+ <=> Acetyl-CoA + CO2 + NADH + H+ (R00209, EC 1.2.1.104). Catalysed by pyruvate dehydrogenase E1 component subunit alpha: pdhA; pyruvate dehydrogenase E1 component subunit beta: pdhB; dihydrolipoyl dehydrogenase: lpdA; pyruvate dehydrogenase E2 component (dihydrolipoyllysine-residue acetyltransferase): pdhC, BG04_4214. Alternatively: 2 Reduced ferredoxin + Acetyl-CoA + CO2 + 2 H+ <=> 2 Oxidized ferredoxin + Pyruvate + CoA (R01196, EC 1.2.7.11). Catalysed by 2-oxoglutarate/2-oxoacid ferredoxin oxidoreductase subunit alpha: BG04_1031; 2-oxoglutarate/2-oxoacid ferredoxin oxidoreductase subunit beta: BG04_1030.
4. Enzyme N6-(dihydrolipoyl)lysine <=> Enzyme N6-(lipoyl)lysine. Reaction R07618 (lpdA), as in step 6 of reaction sequence 3.

[Reaction sequence 57]
1. Phosphatidylethanolamine <=> Phosphatidyl-N-methylethanolamine. S-Adenosyl-L-methionine + Phosphatidylethanolamine <=> S-Adenosyl-L-homocysteine + Phosphatidyl-N-methylethanolamine (R02056, EC 2.1.1.17). Catalysed by phosphatidylethanolamine/phosphatidyl-N-methylethanolamine N-methyltransferase: BG04_73.
2. Phosphatidyl-N-methylethanolamine <=> Phosphatidyl-N-dimethylethanolamine. S-Adenosyl-L-methionine + Phosphatidyl-N-methylethanolamine <=> S-Adenosyl-L-homocysteine + Phosphatidyl-N-dimethylethanolamine (R03424, EC 2.1.1.71). Catalysed by phosphatidylethanolamine/phosphatidyl-N-methylethanolamine N-methyltransferase: BG04_73.
3. Phosphatidyl-N-dimethylethanolamine <=> Phosphatidylcholine. S-Adenosyl-L-methionine + Phosphatidyl-N-dimethylethanolamine <=> S-Adenosyl-L-homocysteine + Phosphatidylcholine (R01320, EC 2.1.1.71). Catalysed by phosphatidylethanolamine/phosphatidyl-N-methylethanolamine N-methyltransferase: BG04_73.

[Reaction sequence 58]
1. Phosphatidate <=> CDP-diacylglycerol. CTP + Phosphatidate <=> Diphosphate + CDP-diacylglycerol (R01799, EC 2.7.7.41). Catalysed by phosphatidate cytidylyltransferase: BG04_1077.
2. CDP-diacylglycerol <=> Phosphatidylserine. CDP-diacylglycerol + L-Serine <=> CMP + Phosphatidylserine (R01800, EC 2.7.8.8). Catalysed by CDP-diacylglycerol---serine O-phosphatidyltransferase: pssA (BG04_1581), BG04_5036.
3. Phosphatidylserine <=> Phosphatidylethanolamine. Phosphatidylserine <=> Phosphatidylethanolamine + CO2 (R02055, EC 4.1.1.65). Catalysed by phosphatidylserine decarboxylase: psd (BG04_1580).

[Reaction sequence 59]
1. Carbamoyl phosphate + L-Ornithine <=> L-Citrulline. Carbamoyl phosphate + L-Ornithine <=> Orthophosphate + L-Citrulline (R01398, EC 2.1.3.3). Catalysed by ornithine carbamoyltransferase: argF (BG04_2972).
2. L-Citrulline + L-Aspartate <=> N-(L-Arginino)succinate. ATP + L-Citrulline + L-Aspartate <=> AMP + Diphosphate + N-(L-Arginino)succinate (R01954, EC 6.3.4.5). Catalysed by argininosuccinate synthase: argG (BG04_1781).
3. N-(L-Arginino)succinate <=> L-Arginine + Fumarate. N-(L-Arginino)succinate <=> Fumarate + L-Arginine (R01086, EC 4.3.2.1). Catalysed by argininosuccinate lyase: argH (BG04_1780).

[Reaction sequence 60]
1. Octanoyl-[acp] <=> [Glycine cleavage system H]-N6-octanoyl-L-lysine. Octanoyl-[acp] + Glycine cleavage system H <=> [Glycine cleavage system H]-N6-octanoyl-L-lysine + Acyl-carrier protein (R12428, EC 2.3.1.181). Catalysed by lipoyl(octanoyl) transferase: BG04_1399.
2. [Glycine cleavage system H]-N6-octanoyl-L-lysine <=> Dihydrolipoylprotein. [Glycine cleavage system H]-N6-octanoyl-L-lysine + [Fe-S] cluster scaffold protein carrying a [4Fe-4S]2+ cluster + 2 S-Adenosyl-L-methionine + 2 Reduced [2Fe-2S] ferredoxin + 8 H+ <=> Dihydrolipoylprotein + [Fe-S] cluster scaffold protein + 2 Hydrogen sulfide + 4 Fe2+ + 2 L-Methionine + 2 5'-Deoxyadenosine + 2 Oxidized [2Fe-2S] ferredoxin (R12424, EC 2.8.1.8). Catalysed by lipoyl synthase: lipA (BG04_1974).
3. Dihydrolipoylprotein <=> Enzyme N6-(dihydrolipoyl)lysine. Dihydrolipoylprotein + Lipoyl-carrier protein E2 <=> Glycine cleavage system H + Enzyme N6-(dihydrolipoyl)lysine (R12432, EC 2.3.1.204). Catalysed by lipoyl-[GcvH]:protein N-lipoyltransferase: BG04_2195.

[Reaction sequence 61]
1. D-Fructose 6-phosphate <=> D-Mannose 6-phosphate. D-Mannose 6-phosphate <=> D-Fructose 6-phosphate (R00772, EC 5.3.1.8). Catalysed by mannose-6-phosphate isomerase: manA (BG04_3433).
2. D-Mannose 6-phosphate <=> D-Mannose 1-phosphate (R01818, EC 5.4.2.8). Catalysed by mannose-1-phosphate guanylyltransferase / phosphomannomutase: BG04_1500.
3. D-Mannose 1-phosphate <=> GDP-mannose. GTP + D-Mannose 1-phosphate <=> Diphosphate + GDP-mannose (R00885, EC 2.7.7.13). Catalysed by mannose-1-phosphate guanylyltransferase: BG04_3431; mannose-1-phosphate guanylyltransferase / phosphomannomutase: BG04_1500.

[Reaction sequence 62]
1. L-Serine <=> O-Acetyl-L-serine. L-Serine + Acetyl-CoA <=> O-Acetyl-L-serine + CoA (R00586, EC 2.3.1.30). Catalysed by serine O-acetyltransferase: cysE (BG04_2388).
2. O-Acetyl-L-serine + Hydrogen sulfide <=> L-Cysteine. O-Acetyl-L-serine + Hydrogen sulfide <=> L-Cysteine + Acetate (R00897, EC 2.5.1.47). Catalysed by cysteine synthase: cysK (BG04_1830), cysK (BG04_2368).

[Reaction sequence 63]
1. Acetyl-CoA <=> Acetyl phosphate. Acetyl-CoA + Orthophosphate <=> CoA + Acetyl phosphate (R00230, EC 2.3.1.8). Catalysed by phosphate acetyltransferase: pta (BG04_2196).
2. Acetyl phosphate <=> Acetate. ATP + Acetate <=> ADP + Acetyl phosphate (R00315, EC 2.7.2.1). Catalysed by acetate kinase: ackA (BG04_1784).

[Reaction sequence 64]
1. GDP-mannose <=> GDP-4-dehydro-6-deoxy-D-mannose. GDP-mannose <=> GDP-4-dehydro-6-deoxy-D-mannose + H2O (R00888, EC 4.2.1.47). Catalysed by GDPmannose 4,6-dehydratase: gmd (BG04_3419).
2. GDP-4-dehydro-6-deoxy-D-mannose <=> GDP-L-fucose. GDP-L-fucose + NADP+ <=> GDP-4-dehydro-6-deoxy-D-mannose + NADPH + H+ (R05692, EC 1.1.1.271). Catalysed by GDP-L-fucose synthase: BG04_3418.

[Reaction sequence 65]
1. UDP-N-acetyl-alpha-D-glucosamine <=> UDP-N-acetyl-D-mannosamine (R00420, EC 5.1.3.14). Catalysed by UDP-N-acetylglucosamine 2-epimerase (non-hydrolysing): BG04_2152, BG04_3438.
2. UDP-N-acetyl-D-mannosamine <=> UDP-N-acetyl-D-mannosaminouronate. UDP-N-acetyl-D-mannosamine + 2 NAD+ + H2O <=> UDP-N-acetyl-D-mannosaminouronate + 2 NADH + 2 H+ (R03317, EC 1.1.1.336). Catalysed by UDP-N-acetyl-D-mannosaminuronic acid dehydrogenase: wecC (BG04_2122), BG04_3410.

[Reaction sequence 66]
1. Uroporphyrinogen III <=> Precorrin 2. Reaction R03194 (cobA), as in step 6 of reaction sequence 22.
2. Precorrin 2 <=> Sirohydrochlorin. Reaction R03947 (sirC), as in step 7 of reaction sequence 22.
3. Sirohydrochlorin <=> Cobalt-sirohydrochlorin. Sirohydrochlorin + Cobalt ion <=> Cobalt-sirohydrochlorin + 2 H+ (R05807, EC 4.99.1.3). Catalysed by sirohydrochlorin cobaltochelatase: cbiX (BG04_5074).
4. Cobalt-sirohydrochlorin <=> Cobalt-factor III. Cobalt-sirohydrochlorin + S-Adenosyl-L-methionine <=> Cobalt-factor III + S-Adenosyl-L-homocysteine (R05808, EC 2.1.1.151). Catalysed by precorrin-2/cobalt-factor-2 C20-methyltransferase: cobI (BG04_5069).
5. Cobalt-factor III <=> Cobalt-precorrin 4. S-Adenosyl-L-methionine + Cobalt-factor III + Reduced acceptor <=> S-Adenosyl-L-homocysteine + Cobalt-precorrin 4 + Acceptor (R11580, EC 2.1.1.272). Catalysed by cobalt-factor III methyltransferase: cobJ (BG04_5075).
6. Cobalt-precorrin 4 <=> Cobalt-precorrin 5A. Cobalt-precorrin 4 + S-Adenosyl-L-methionine <=> Cobalt-precorrin 5A + S-Adenosyl-L-homocysteine (R05810, EC 2.1.1.271). Catalysed by precorrin-4/cobalt-precorrin-4 C11-methyltransferase: cobM (BG04_5068).
7. Cobalt-precorrin 5A <=> Cobalt-precorrin 5B. Cobalt-precorrin 5A + H2O <=> Cobalt-precorrin 5B + Acetaldehyde (R07772, EC 3.7.1.12). Catalysed by cobalt-precorrin 5A hydrolase: BG04_5067.
8. Cobalt-precorrin 5B <=> Cobalt-precorrin 6. Cobalt-precorrin 5B + S-Adenosyl-L-methionine <=> Cobalt-precorrin 6 + S-Adenosyl-L-homocysteine (R07773, EC 2.1.1.195). Catalysed by cobalt-precorrin-5B (C1)-methyltransferase: cbiD (BG04_5071).
9. Cobalt-precorrin 6 <=> Cobalt-dihydro-precorrin 6. Cobalt-precorrin 6 + NADH + H+ <=> Cobalt-dihydro-precorrin 6 + NAD+ (R05812, EC 1.3.1.106). Catalysed by precorrin-6A/cobalt-precorrin-6A reductase: cobK (BG04_5073).
10. Cobalt-dihydro-precorrin 6 <=> Cobalt-precorrin 7. Cobalt-dihydro-precorrin 6 + S-Adenosyl-L-methionine <=> Cobalt-precorrin 7 + S-Adenosyl-L-homocysteine + CO2 (R07774, EC 2.1.1.196). Catalysed by precorrin-6B C5,15-methyltransferase / cobalt-precorrin-6B C5,C15-methyltransferase: cbiT (BG04_5070).
11. Cobalt-precorrin 7 <=> Cobalt-precorrin 8. Cobalt-precorrin 7 + S-Adenosyl-L-methionine <=> Cobalt-precorrin 8 + S-Adenosyl-L-homocysteine (R07775, EC 2.1.1.289). Catalysed by precorrin-6B C5,15-methyltransferase / cobalt-precorrin-6B C5,C15-methyltransferase: cbiT.
12. Cobalt-precorrin 8 <=> Cobyrinate (R05814, EC 5.4.99.60). Catalysed by precorrin-8X/cobalt-precorrin-8 methylmutase: BG04_5072.
13. Cobyrinate <=> Cob(II)yrinate a,c diamide. Cobyrinate + 2 L-Glutamine + 2 ATP + 2 H2O <=> Cob(II)yrinate a,c diamide + 2 L-Glutamate + 2 ADP + 2 Orthophosphate (R05815, EC 6.3.5.11). Catalysed by cobyrinic acid a,c-diamide synthase: cobB (BG04_5066).

[Reaction sequence 67 (genes listed for only part of it)]
1. Acetyl-CoA <=> Pyruvate. Reaction R01196 (BG04_1031, BG04_1030), as in the alternative to steps 1-3 of reaction sequence 56.
2. Pyruvate <=> Phosphoenolpyruvate. Reaction R00199 or R00206. No gene is listed for this step.
3. Phosphoenolpyruvate <=> Oxaloacetate. Orthophosphate + Oxaloacetate <=> H2O + Phosphoenolpyruvate + CO2 (R00345, EC 4.1.1.31). Catalysed by phosphoenolpyruvate carboxylase: BG04_3106.
* Alternative to steps 2-3: Pyruvate <=> Oxaloacetate. ATP + Pyruvate + HCO3- <=> ADP + Orthophosphate + Oxaloacetate (R00344, EC 6.4.1.1). Catalysed by pyruvate carboxylase: pyc (BG04_3663).
4. Oxaloacetate <=> (S)-Malate. Reaction R00342 (mdh), as in step 10 of reaction sequence 3.
5. (S)-Malate <=> Fumarate. Reaction R01082 (BG04_2678, fumC), as in step 9 of reaction sequence 3.
6. Fumarate <=> Succinate. Reaction R02164 (sdhA, BG04_1714, sdhC), as in step 8 of reaction sequence 3.
7. Succinate <=> Succinyl-CoA. Reaction R00405 (sucD, sucC), as in step 7 of reaction sequence 3.
8. Succinyl-CoA <=> 2-Oxoglutarate. Reaction R01197 (BG04_1031, BG04_1030), as in the alternative to steps 4-5 of reaction sequence 3.
9. 2-Oxoglutarate <=> Isocitrate. Reaction R00267 (icd), as in step 3 of reaction sequence 3.
10. Isocitrate <=> cis-Aconitate. Reaction R01900 (acnA), as in step 2 of reaction sequence 3.
11. cis-Aconitate <=> Citrate. Reaction R01325 (acnA), as in step 2 of reaction sequence 3.
12. Citrate <=> (3S)-Citryl-CoA. Reaction R01322. No gene is listed for this step.
13. (3S)-Citryl-CoA <=> Oxaloacetate + Acetyl-CoA. Reaction R00354. No gene is listed for this step.

[Reaction sequence 68]
1. L-Glutamate <=> L-Glutamyl-tRNA(Glu). tRNA(Glu) + L-Glutamate + ATP <=> L-Glutamyl-tRNA(Glu) + Diphosphate + AMP (R05578, EC 6.1.1.24). Catalysed by nondiscriminating glutamyl-tRNA synthetase: gltX (BG04_2387).
2. L-Glutamyl-tRNA(Glu) <=> (S)-4-Amino-5-oxopentanoate. Reaction R04109 (hemA), as in step 1 of reaction sequence 20.
3. (S)-4-Amino-5-oxopentanoate <=> 5-Aminolevulinate. Reaction R02272 (hemL), as in step 2 of reaction sequence 20.
4. 5-Aminolevulinate <=> Porphobilinogen. Reaction R00036 (BG04_1673), as in step 3 of reaction sequence 20.
5. Porphobilinogen <=> Hydroxymethylbilane. Reaction R00084 (hemC), as in step 4 of reaction sequence 20.
6. Hydroxymethylbilane <=> Uroporphyrinogen III. Reaction R03165 (BG04_1674, BG04_4132, BG04_4864), as in step 5 of reaction sequence 20.
7. Uroporphyrinogen III <=> Coproporphyrinogen III. Reaction R03197 (hemE), as in step 6 of reaction sequence 20.
8. Coproporphyrinogen III <=> Protoporphyrinogen IX. Coproporphyrinogen III + 2 S-Adenosyl-L-methionine <=> Protoporphyrinogen IX + 2 CO2 + 2 L-Methionine + 2 5'-Deoxyadenosine (R06895, EC 1.3.98.3). Catalysed by oxygen-independent coproporphyrinogen III oxidase: BG04_1560, hemZ (BG04_2861).
9. Protoporphyrinogen IX <=> Protoporphyrin. Protoporphyrinogen IX + 3 Oxygen <=> Protoporphyrin + 3 Hydrogen peroxide (R03222, EC 1.3.3.4). Catalysed by protoporphyrinogen/coproporphyrinogen III oxidase: hemG.
10. Protoporphyrin <=> Heme. Protoporphyrin + Fe2+ <=> Heme + 2 H+ (R00310, EC 4.98.1.1). Catalysed by protoporphyrin/coproporphyrin ferrochelatase: hemH.

[Reaction sequence 69 (genes listed for only part of it)]
1. L-Aspartate <=> 4-Phospho-L-aspartate. Reaction R00480 (BG04_1055, BG04_1718, BG04_4442), as in step 1 of reaction sequence 12.
2. 4-Phospho-L-aspartate <=> L-Aspartate 4-semialdehyde. Reaction R02291 (asd), as in step 2 of reaction sequence 12.
3. L-Aspartate 4-semialdehyde <=> (2S,4S)-4-Hydroxy-2,3,4,5-tetrahydrodipicolinate. Reaction R10147 (dapA, BG04_5917), as in step 3 of reaction sequence 12.
4. (2S,4S)-4-Hydroxy-2,3,4,5-tetrahydrodipicolinate <=> 2,3,4,5-Tetrahydrodipicolinate. Reaction R04198 (dapB), as in step 4 of reaction sequence 12. Alternatively: Reaction R04199 (dapB), as in step 4 of reaction sequence 12.
5. 2,3,4,5-Tetrahydrodipicolinate <=> N-Succinyl-2-L-amino-6-oxoheptanedioate. Reaction R04365. No gene is listed for this step.
6. N-Succinyl-2-L-amino-6-oxoheptanedioate <=> N-Succinyl-LL-2,6-diaminoheptanedioate. N-Succinyl-LL-2,6-diaminoheptanedioate + 2-Oxoglutarate <=> N-Succinyl-2-L-amino-6-oxoheptanedioate + L-Glutamate (R04475, EC 2.6.1.17). Catalysed by acetylornithine/N-succinyldiaminopimelate aminotransferase: argD.
7. N-Succinyl-LL-2,6-diaminoheptanedioate <=> LL-2,6-Diaminoheptanedioate. N-Succinyl-LL-2,6-diaminoheptanedioate + H2O <=> Succinate + LL-2,6-Diaminoheptanedioate (R02734, EC 3.5.1.18). Catalysed by succinyl-diaminopimelate desuccinylase: BG04_1831.
8. LL-2,6-Diaminoheptanedioate <=> meso-2,6-Diaminoheptanedioate. Reaction R02735 (dapF), as in step 8 of reaction sequence 12.

Name of this pathway: Metabolic pathways - Bacillus megaterium NBRC 15308 = ATCC 14581
KEGG pathway bmeg01100
